One subsystem of AGORA2 Escherichia coli P0299917 10, a genome-scale metabolic model of Escherichia coli P0299917 10, version 2.01: 12 reactions and 7 genes.

reaction | equation | compartment | EC | gene rule | PMID
Cytosine Deaminase | cytosine + Water + proton → Ammonium + uracil | cytosol | 3.5.4.1 | ECP029991710_RS21005 | -
Pyrimidine-Nucleoside Phosphorylase (Uracil) | hydrogenphosphate + Uridine ⇌ alpha-D-Ribose 1-phosphate + uracil | cytosol | 2.4.2.2, 2.4.2.3 | ECP029991710_RS03005 | -
DUTP Diphosphatase | dUTP + Water → dUMP + proton + Diphosphate | cytosol | 3.6.1.-, 3.6.1.23, 3.6.1.9 | ECP029991710_RS03990 | -
5-Nucleotidase (dUMP) | dUMP + Water → Deoxyuridine + hydrogenphosphate | cytosol | 3.1.3.5, 3.1.3.89 | ECP029991710_RS20005 or ECP029991710_RS08440 | -
5-Methylcytosine aminohydrolase | 5-Methylcytosine + Water + proton → Ammonium + Thymine | cytosol | 3.5.4.1 | ECP029991710_RS21005 | -
Thymidine Phosphorylase | hydrogenphosphate + Thymidine ⇌ 2-Deoxy-D-ribose 1-phosphate + Thymine | cytosol | 2.4.2.2, 2.4.2.4 | ECP029991710_RS00135 | -
5-Nucleotidase (UMP) | Water + UMP → hydrogenphosphate + Uridine | cytosol | 3.1.3.5 | ECP029991710_RS20005 | -
5-Nucleotidase (dCMP) | dCMP + Water → Deoxycytidine + hydrogenphosphate | cytosol | 3.1.3.5, 3.1.3.89 | ECP029991710_RS20005 | -
Deoxycytidine Deaminase | Deoxycytidine + Water + proton → Deoxyuridine + Ammonium | cytosol | 3.5.4.5 | ECP029991710_RS11215 | -
5-Nucleotidase (CMP) | CMP + Water → Cytidine + hydrogenphosphate | cytosol | 3.1.3.5, 3.1.3.91 | ECP029991710_RS20005 | -
Cytidine Deaminase | Cytidine + Water + proton → Ammonium + Uridine | cytosol | 3.5.4.5 | ECP029991710_RS11215 | -
5-Nucleotidase (dTMP) | dTMP + Water → hydrogenphosphate + Thymidine | cytosol | 3.1.3.35, 3.1.3.5, 3.1.3.89 | ECP029991710_RS20005 | -

Subsystem: Pyrimidine catabolism